NT5074 (franciscozorrilla/melanie_screen_GEMs): Fatty acid synthesis
Organism: an organism or community that the file does not name
14 reactions and 5 genes.
The model file names no subsystems; reactions are grouped by the subsystem or pathway that their identifiers have in BiGG, VMH, KEGG or MetaCyc, so a group may be only a fragment of its pathway.

- Acetoacetyl-ACP + 11 H+ + 3 Malonyl-[acyl-carrier protein] + 8 NADPH => 3 Acyl carrier protein + 3 CO2 + Decanoyl-ACP (n-C10:0ACP) + 4 H2O + 8 NADP+ in the cytosol. Fatty acid biosynthesis (n-C10:0), encoded by NZ_CP050956_1_3093 or (NZ_CP050956_1_3093 and NZ_CP050956_1_3997).
- Decanoyl-ACP (n-C10:0ACP) + 3 H+ + Malonyl-[acyl-carrier protein] + 2 NADPH => Acyl carrier protein + CO2 + Dodecanoyl-ACP (n-C12:0ACP) + H2O + 2 NADP+ in the cytosol. Fatty acid biosynthesis (n-C12:0), encoded by NZ_CP050956_1_3093 or (NZ_CP050956_1_3093 and NZ_CP050956_1_3997).
- Dodecanoyl-ACP (n-C12:0ACP) + 3 H+ + Malonyl-[acyl-carrier protein] + 2 NADPH => Acyl carrier protein + CO2 + H2O + Myristoyl-ACP (n-C14:0ACP) + 2 NADP+ in the cytosol. Fatty acid biosynthesis (n-C14:0), encoded by NZ_CP050956_1_3093 or (NZ_CP050956_1_3093 and NZ_CP050956_1_3997).
- 3 H+ + Malonyl-[acyl-carrier protein] + Myristoyl-ACP (n-C14:0ACP) + 2 NADPH => Acyl carrier protein + CO2 + H2O + 2 NADP+ + Palmitoyl-ACP (n-C16:0ACP) in the cytosol. Fatty acid biosynthesis (n-C16:0), encoded by NZ_CP050956_1_3093 or (NZ_CP050956_1_3093 and NZ_CP050956_1_3997).
- 3 H+ + Malonyl-[acyl-carrier protein] + 2 NADPH + Palmitoyl-ACP (n-C16:0ACP) => Acyl carrier protein + CO2 + H2O + 2 NADP+ + Octadecanoyl-ACP (n-C18:0ACP) in the cytosol. Fatty acid biosynthesis (n-C18:0), encoded by NZ_CP050956_1_3093 or (NZ_CP050956_1_3093 and NZ_CP050956_1_3997).
- 3 H+ + Malonyl-[acyl-carrier protein] + 2 NADPH + Octadecanoyl-ACP (n-C18:0ACP) => Acyl carrier protein + CO2 + H2O + 2 NADP+ + Eicosanoyl-ACP (n-C20:0) in the cytosol. Fatty acid biosynthesis (n-C20:0), encoded by NZ_CP050956_1_3093 or (NZ_CP050956_1_3093 and NZ_CP050956_1_3997).
- 2 H+ + Malonyl-[acyl-carrier protein] + NADPH + Palmitoyl-ACP (n-C16:0ACP) => Acyl carrier protein + CO2 + H2O + NADP+ + Cis-octadec-11-enoyl-[acyl-carrier protein] (n-C18:1) in the cytosol. Fatty acid biosynthesis (n-C18:1), encoded by NZ_CP050956_1_3093 or (NZ_CP050956_1_3093 and NZ_CP050956_1_3997).
- 2 H+ + Malonyl-[acyl-carrier protein] + NADPH + Palmitoyl-ACP (n-C16:0ACP) => (R)-3-Hydroxyoctadecanoyl-[acyl-carrier protein] + Acyl carrier protein + CO2 + NADP+ in the cytosol. KAS HP2, encoded by NZ_CP050956_1_3093 or (NZ_CP050956_1_3093 and NZ_CP050956_1_3997).
- 2 H+ + Malonyl-[acyl-carrier protein] + Myristoyl-ACP (n-C14:0ACP) + NADPH => Acyl carrier protein + CO2 + H2O + Cis-hexadec-9-enoyl-[acyl-carrier protein] (n-C16:1) + NADP+ in the cytosol. Fatty acid biosynthesis (n-C16:1), encoded by NZ_CP050956_1_3093 or (NZ_CP050956_1_3093 and NZ_CP050956_1_3997).
- 2 H+ + Malonyl-[acyl-carrier protein] + Myristoyl-ACP (n-C14:0ACP) + NADPH => R-3-hydroxypalmitoyl-[acyl-carrier protein] + Acyl carrier protein + CO2 + NADP+ in the cytosol. KAS HP, encoded by NZ_CP050956_1_3093 or (NZ_CP050956_1_3093 and NZ_CP050956_1_3997).
- Dodecanoyl-ACP (n-C12:0ACP) + 2 H+ + Malonyl-[acyl-carrier protein] + NADPH => Acyl carrier protein + CO2 + H2O + NADP+ + Cis-tetradec-7-enoyl-[acyl-carrier protein] (n-C14:1) in the cytosol. Fatty acid biosynthesis (n-C14:1), encoded by NZ_CP050956_1_3093 or (NZ_CP050956_1_3093 and NZ_CP050956_1_3997).
- Acetyl-CoA + 23 H+ + 8 Malonyl-CoA + 16 NADPH => 8 CO2 + 9 CoA + 7 H2O + 16 NADP+ + Octadecanoate (n-C18:0) in the cytosol. B-ketoacyl synthetase (octadecanoate) (EC 2.3.1.41), encoded by NZ_CP050956_1_1315 or (NZ_CP050956_1_1315 and NZ_CP050956_1_2919 and NZ_CP050956_1_3997) or (NZ_CP050956_1_1315 and NZ_CP050956_1_2919 and NZ_CP050956_1_3997 and NZ_CP050956_1_915).
- Acetyl-CoA + 22 H+ + 8 Malonyl-CoA + 15 NADPH => 8 CO2 + 9 CoA + 7 H2O + 15 NADP+ + Octadecenoate (n-C18:1) in the cytosol. B-ketoacyl synthetase (n-C18:1), encoded by NZ_CP050956_1_1315 or (NZ_CP050956_1_1315 and NZ_CP050956_1_2919 and NZ_CP050956_1_3997) or (NZ_CP050956_1_1315 and NZ_CP050956_1_2919 and NZ_CP050956_1_3997 and NZ_CP050956_1_915).
- Acetyl-CoA + 19 H+ + 7 Malonyl-CoA + 13 NADPH => 7 CO2 + 8 CoA + 6 H2O + Hexadecenoate (n-C16:1) + 13 NADP+ in the cytosol. B-ketoacyl synthetase (n-C16:1), encoded by NZ_CP050956_1_1315 or (NZ_CP050956_1_1315 and NZ_CP050956_1_2919 and NZ_CP050956_1_3997) or (NZ_CP050956_1_1315 and NZ_CP050956_1_2919 and NZ_CP050956_1_3997 and NZ_CP050956_1_915).

Genes: NZ_CP050956_1_3093, NZ_CP050956_1_3997, NZ_CP050956_1_1315, NZ_CP050956_1_2919, NZ_CP050956_1_915